Gut microbiome atlas model msp_0428: Purine metabolism
Organism: Bacteroidales bacterium H5 (metagenomic species pangenome msp_0428)
68 reactions.
The model file names no subsystems; reactions are grouped by the subsystem or pathway that their identifiers have in BiGG, VMH, KEGG or MetaCyc, so a group may be only a fragment of its pathway.

- H2O + ATP → ADP + Phosphate + H+ in the cytosol. ATP phosphohydrolase (protein-secreting) (EC 3.6.1.3, 3.6.1.5, 3.6.1.8, 3.6.1.15, 3.6.3.1, 3.6.3.2, 3.6.3.3, 3.6.3.4, 3.6.3.5, 3.6.3.6, 3.6.3.7, 3.6.3.8, 3.6.3.9, 3.6.3.10, 3.6.3.11, 3.6.3.12, 3.6.3.14, 3.6.3.15, 3.6.3.16, 3.6.3.17, 3.6.3.18, 3.6.3.19, 3.6.3.20, 3.6.3.21, 3.6.3.22, 3.6.3.23, 3.6.3.24, 3.6.3.25, 3.6.3.26, 3.6.3.27, 3.6.3.28, 3.6.3.29, 3.6.3.30, 3.6.3.31, 3.6.3.32, 3.6.3.33, 3.6.3.34, 3.6.3.35, 3.6.3.36, 3.6.3.37, 3.6.3.38, 3.6.3.39, 3.6.3.40, 3.6.3.41, 3.6.3.42, 3.6.3.43, 3.6.3.44, 3.6.3.46, 3.6.3.47, 3.6.3.48, 3.6.3.49, 3.6.3.50, 3.6.3.51, 3.6.3.52, 3.6.3.53, 3.6.4.1, 3.6.4.2, 3.6.4.3, 3.6.4.4, 3.6.4.5, 3.6.4.6, 3.6.4.7, 3.6.4.8, 3.6.4.9, 3.6.4.10, 3.6.4.11, 3.6.1.-), no gene assigned.
- H2O + ATP → PPi + AMP in the cytosol. ATP pyrophosphohydrolase (EC 3.6.1.8), no gene assigned.
- ATP → PPi + cAMP in the cytosol. ATP pyrophosphate-lyase (cyclizing) (EC 4.6.1.1), no gene assigned.
- ATP + AMP ⇌ 2 ADP in the cytosol. ATP:AMP phosphotransferase (EC 2.7.4.3), no gene assigned.
- H2O + 2 H+ + Urea → CO2 + 2 NH3 in the cytosol. Urea amidohydrolase (EC 3.5.1.5), no gene assigned.
- H2O + AMP ⇌ ribose-5-phosphate + Adenine in the cytosol. AMP phosphoribohydrolase (EC 3.2.2.4), no gene assigned.
- PRPP + Adenine → PPi + AMP in the cytosol. AMP:pyrophosphate phosphoribosyltransferase (EC 2.4.2.7, 2.4.2.8), no gene assigned.
- Phosphate + H+ + Adenosine ⇌ Adenine + Ribose 1-phosphate in the cytosol. Adenosine:orthophosphate ribosyltransferase (EC 2.4.2.1), no gene assigned.
- Phosphate + H+ + Deoxyadenosine ⇌ Adenine + deoxyribose-1-phosphate in the cytosol. Deoxyadenosine:orthophosphate ribosyltransferase (EC 2.4.2.1, 2.4.2.4), no gene assigned.
- Phosphate + H+ + Deoxyguanosine ⇌ Guanine + deoxyribose-1-phosphate in the cytosol. Deoxyguanosine:orthophosphate ribosyltransferase (EC 2.4.2.1, 2.4.2.4), no gene assigned.
- PRPP + Guanine → PPi + GMP in the cytosol. GMP:pyrophosphate phosphoribosyltransferase (EC 2.4.2.7, 2.4.2.8, 2.4.2.22), no gene assigned.
- ATP + GMP ⇌ ADP + GDP in the cytosol. ATP:(d)GMP phosphotransferase (EC 2.7.4.8), no gene assigned.
- NADPH + 2 H+ + GMP → NADP + NH3 + IMP in the cytosol. NADH:guanosine-5'-phosphate oxidoreductase(deaminating) (EC 1.6.6.8, 1.7.1.7), no gene assigned.
- H2O + IMP → Phosphate + H+ + Inosine in the cytosol. Inosine 5'-monophosphate phosphohydrolase (EC 3.1.3.5, 3.1.3.5), no gene assigned.
- Phosphate + H+ + Inosine ⇌ HYXN + Ribose 1-phosphate in the cytosol. inosine:orthophosphate ribosyltransferase (EC 2.4.2.1, 2.4.2.15), no gene assigned.
- PRPP + HYXN → PPi + IMP in the cytosol. IMP:pyrophosphate phosphoribosyltransferase (EC 2.4.2.8), no gene assigned.
- H2O + IMP ⇌ FAICAR in the cytosol. IMP 1,2-hydrolase (decyclizing) (EC 3.5.4.10), no gene assigned.
- H2O + NAD + IMP ⇌ NADH + H+ + XMP in the cytosol. IMP:NAD+ oxidoreductase (EC 1.1.1.205), no gene assigned.
- ATP + NH3 + XMP ⇌ PPi + AMP + H+ + GMP in the cytosol. Xanthosine-5'-phosphate:ammonia ligase (AMP-forming) (EC 6.3.4.1, 6.3.5.2), no gene assigned.
- H2O + GMP → Phosphate + H+ + Guanosine in the cytosol. Guanosine 5'-monophosphate phosphohydrolase (EC 3.1.3.5, 3.1.3.5), no gene assigned.
- Phosphate + H+ + Guanosine ⇌ Guanine + Ribose 1-phosphate in the cytosol. guanosine:orthophosphate ribosyltransferase (EC 2.4.2.1, 2.4.2.15), no gene assigned.
- H2O + H+ + Guanine → NH3 + XAN in the cytosol. Guanine aminohydrolase (EC 3.5.4.3), no gene assigned.
- H2O + NAD + HYXN ⇌ NADH + H+ + XAN in the cytosol. Xanthine:NAD+ oxidoreductase (EC 1.17.1.4, 1.1.1.204), no gene assigned.
- H2O + NAD + XAN → NADH + H+ + Urate in the cytosol. xanthine:NAD+ oxidoreductase (EC 1.17.1.4, 1.1.1.204), no gene assigned.
- PRPP + XAN → PPi + XMP in the cytosol. XMP:pyrophosphate phosphoribosyltransferase (EC 2.4.2.22, 2.4.2.8), no gene assigned.
- H2O + ATP + L-Glutamine + XMP → PPi + AMP + L-Glutamate + H+ + GMP in the cytosol. Xanthosine-5'-phosphate:L-glutamine amido-ligase (AMP-forming) (EC 6.3.5.2), no gene assigned.
- H2O + XMP → Phosphate + H+ + Xanthosine in the cytosol. Xanthosine 5'-phosphate phosphohydrolase (EC 3.1.3.5, 3.1.3.5), no gene assigned.
- Phosphate + H+ + Xanthosine ⇌ XAN + Ribose 1-phosphate in the cytosol. Xanthosine:orthophosphate ribosyltransferase (EC 2.4.2.1), no gene assigned.
- GTP + L-Aspartate + IMP ⇌ Phosphate + GDP + 2 H+ + Adenylosuccinate in the cytosol. IMP:L-aspartate ligase (GDP-forming) (EC 6.3.4.4), no gene assigned.
- Adenylosuccinate ⇌ AMP + Fumarate in the cytosol. N6-(1,2-Dicarboxyethyl)AMP AMP-lyase (EC 4.3.2.2), no gene assigned.
- SAICAR ⇌ Fumarate + AICAR in the cytosol. 1-(5'-Phosphoribosyl)-5-amino-4-(N-succinocarboxamide)-imidazole (EC 4.3.2.2), no gene assigned.
- 10-Formyltetrahydrofolate + AICAR → Tetrahydrofolate + FAICAR in the cytosol. 10-Formyltetrahydrofolate:5'-phosphoribosyl-5-amino-4- (EC 2.1.2.3), no gene assigned.
- Phosphate + H+ + Deoxyinosine ⇌ HYXN + deoxyribose-1-phosphate in the cytosol. Deoxyinosine:orthophosphate ribosyltransferase (EC 2.4.2.1, 2.4.2.4), no gene assigned.
- H2O + AMP → Phosphate + H+ + Adenosine in the cytosol. Adenosine 5'-monophosphate phosphohydrolase (EC 3.1.3.5, 3.1.3.5), no gene assigned.
- ATP + GDP ⇌ ADP + GTP in the cytosol. ATP:nucleoside-diphosphate phosphatransferase (EC 2.7.4.6), no gene assigned.
- ATP + NDP ⇌ ADP + NTP in the cytosol. ATP:nucleoside-diphosphate phosphatransferase (EC 2.7.4.6), no gene assigned.
- H2O + GTP → PPi + GMP in the cytosol. Guanosine 5'-triphosphate pyrophosphohydrolase (EC 3.6.1.8, 3.6.1.19), no gene assigned.
- ATP + GTP → AMP + Guanosine 5'-triphosphate,3'-diphosphate in the cytosol. ATP:GTP 3'-pyrophosphotransferase (EC 2.7.6.5), no gene assigned.
- GDP + Phosphoenolpyruvate → Pyruvate + GTP in the cytosol. GTP:pyruvate O2-phosphotransferase (EC 2.7.1.40), no gene assigned.
- GTP → PPi + cGMP in the cytosol. GTP pyrophosphate-lyase (cyclizing) (EC 4.6.1.1, 4.6.1.2), no gene assigned.
- ATP + APS → ADP + 3-phosphoadenylylsulfate in the cytosol. ATP:adenylylsulfate 3'-phosphotransferase (EC 2.7.1.25), no gene assigned.
- H2O + 3-phosphoadenylylsulfate → Adenosine 3-5-bisphosphate + Sulfate + H+ in the cytosol. 3'-Phosphoadenylylsulfate nucleotidohydrolase (EC 3.6.1.9, 3.6.2.2), no gene assigned.
- ATP + IDP ⇌ ADP + ITP in the cytosol. ATP:nucleoside-diphosphate phosphatransferase (EC 2.7.4.6), no gene assigned.
- H2O + ITP → PPi + IMP in the cytosol. Inosine 5'-triphosphate pyrophosphohydrolase (EC 3.6.1.8, 3.6.1.19), no gene assigned.
- H2O + ADPribose → AMP + ribose-5-phosphate in the cytosol. ADPribose ribophosphohydrolase (EC 3.6.1.13), no gene assigned.
- H2O + L-Glutamine + PRPP → PPi + L-Glutamate + 5-Phosphoribosylamine in the cytosol. 5-Phosphoribosylamine:pyrophosphate phosphoribosyltransferase (EC 2.4.2.14), no gene assigned.
- ATP + Glycine + 5-Phosphoribosylamine → ADP + Phosphate + H+ + GAR in the cytosol. 5-Phospho-D-ribosylamine:glycine ligase (ADP-forming) (EC 6.3.4.13), no gene assigned.
- 10-Formyltetrahydrofolate + GAR → H+ + Tetrahydrofolate + N-Formyl-GAR in the cytosol. 10-Formyltetrahydrofolate:5'-phosphoribosylglycinamide (EC 2.1.2.2), no gene assigned.
- H2O + ATP + L-Glutamine + N-Formyl-GAR → ADP + Phosphate + L-Glutamate + H+ + 5'-Phosphoribosylformylglycinamidine in the cytosol. 5'-Phosphoribosylformylglycinamide:L-glutamine amido-ligase (EC 6.3.5.3), no gene assigned.
- ATP + 5'-Phosphoribosylformylglycinamidine ⇌ ADP + Phosphate + H+ + AIR in the cytosol. 2-(Formamido)-N1-(5-phosphoribosyl)acetamidine cyclo-ligase (EC 6.3.3.1), no gene assigned.
- H2O + XTP → PPi + XMP in the cytosol. XTP pyrophosphohydrolase (EC 3.6.1.19), no gene assigned.
- ATP + dIDP ⇌ ADP + dITP in the cytosol. ATP:nucleoside-diphosphate phosphatransferase (EC 2.7.4.6), no gene assigned.
- H2O + dITP → PPi + dIMP in the cytosol. 2'-Deoxyinosine-5'-triphosphate pyrophosphohydrolase (EC 3.6.1.19), no gene assigned.
- H2O + 2',3'-Cyclic AMP → 3'-AMP in the cytosol. 2',3'-Cyclic AMP 3'-nucleotidohydrolase (EC 3.1.4.16), no gene assigned.
- H2O + 3'-AMP → Phosphate + H+ + Adenosine in the cytosol. 3'-Adenosine monophosphate phosphohydrolase (EC 3.1.3.6), no gene assigned.
- PRPP + 5-Amino-4-imidazolecarboxyamide → PPi + AICAR in the cytosol. 1-(5'-Phosphoribosyl)-5-amino-4-imidazolecarboxamide:pyrophosphate (EC 2.4.2.7), no gene assigned.
- ATP + L-Aspartate + 5'-Phosphoribosyl-4-carboxy-5-aminoimidazole → ADP + Phosphate + 2 H+ + SAICAR in the cytosol. 1-(5-Phosphoribosyl)-5-amino-4-carboxyimidazole:L-aspartate ligase (EC 6.3.2.6), no gene assigned.
- H2O + 2',3'-Cyclic GMP → Gp in the cytosol. 2',3'-Cyclic GMP 3'-nucleotidohydrolase (EC 3.1.4.16), no gene assigned.
- H2O + Gp → Phosphate + H+ + Guanosine in the cytosol. Guanosine 3'-phosphate phosphohydrolase (EC 3.1.3.6), no gene assigned.
- 5'-Phosphoribosyl-4-carboxy-5-aminoimidazole → H+ + 5-phosphoribosyl-5-carboxyaminoimidazole in the cytosol. 5-carboxyamino-1-(5-phospho-D-ribosyl)imidazole carboxymutase (EC 5.4.99.18), no gene assigned.
- GDP + trdrd → H2O + dGDP + trdox in the cytosol. Ribonucleotide reductase: GDP (EC 1.17.4.1), no gene assigned.
- ATP + dGDP ⇌ ADP + dGTP in the cytosol. ATP:nucleoside-diphosphate phosphatransferase (EC 2.7.4.6), no gene assigned.
- H2O + dGTP → PPi + dGMP in the cytosol. 2'-Deoxyguanosine 5'-triphosphate pyrophosphohydrolase (EC 3.6.1.19), no gene assigned.
- H2O + dGMP → Phosphate + H+ + Deoxyguanosine in the cytosol. 2'-Deoxyguanosine 5'-monophosphate phosphohydrolase (EC 3.1.3.5, 3.1.3.5), no gene assigned.
- H+ + Deoxyguanosine + Triphosphate → H2O + dGTP in the cytosol. dGTP triphosphohydrolase (EC 3.1.5.1), no gene assigned.
- ATP + dGMP ⇌ ADP + dGDP in the cytosol. ATP:(d)GMP phosphotransferase (EC 2.7.4.12, 2.7.4.8), no gene assigned.
- Phosphoenolpyruvate + dGDP → Pyruvate + dGTP in the cytosol. dATP:pyruvate O2-phosphotransferase (EC 2.7.1.40), no gene assigned.
- GTP + trdrd → H2O + dGTP + trdox in the cytosol. Ribonucleotide reductase: GTP (EC 1.17.4.2), no gene assigned.